Exchange and demand reactions in an organism or community that the file does not name
Subsystem of iIS312_Epimastigote_20260219_7166 (ranaabarghout/kinGEMs), a genome-scale metabolic model of an organism or community that the file does not name. It holds 86 reactions.

Boundary reactions, extracellular space, leaves the system: H2O; CO2; Ammonium; Glycine; O2; H+; Succinate; Acetate; L-Glutamine; L-Arginine; Urea; L-Phenylalanine; L-Isoleucine; L-Histidine; L-Valine; L-Leucine; L-Lysine; D-Alanine; Ergosterol; L-Serine; Uracil; L-Methionine; L-Cysteine; L-Asparagine; Citrate; Reduced glutathione; Hydrogen sulfide; Nicotinate; Nicotinamide; Myo-Inositol; Ammonia; Guanine; Deoxyribose; Thymine; Hypoxanthine.

Boundary reactions, extracellular space, closed by default: L-Proline; L-Glutamate; L-Threonine; B DASH D DASH glucose c; A DASH D DASH glucose c; Phosphate; Glycerol; Glycine; H+; L-Alanine; Succinate; Acetate.

Boundary reactions, extracellular space, enters the system: H2O; L-Proline; L-Glutamate; CO2; Ammonium; O2; L-Threonine; B DASH D DASH glucose c; A DASH D DASH glucose c; L-Aspartate; Phosphate; L-Glutamine; L-Arginine; Urea; L-Phenylalanine; L-Isoleucine; L-Histidine; L-Valine; L-Leucine; L-Lysine; D-Alanine; Ergosterol; L-Serine; Uracil; L-Methionine; L-Cysteine; L-Asparagine; Choline; Citrate; Reduced glutathione; Hydrogen sulfide; Nicotinate; Nicotinamide; Myo-Inositol; Ammonia; Guanine; Deoxyribose; Thymine; Hypoxanthine.